One subsystem of 1258.0 (lanl/friendlyNets), a genome-scale metabolic model of Peptoniphilus asaccharolyticus: 4 reactions and 4 genes.
The model file names no subsystems; reactions are grouped by the subsystem or pathway that their identifiers have in BiGG, VMH, KEGG or MetaCyc, so a group may be only a fragment of its pathway.

1. propanoyl-CoA:formate C-propanoyltransferase, EC 2.3.1.-, 2.3.1.54
   CoA + 2-Oxobutyrate <=> Propionyl-CoA + Formate  (cytosol)
   Genes: MBL7576322.1

2. propanoyl-CoA:phosphate propanoyltransferase, EC 2.3.1.-, 2.3.1.222, 2.3.1.8
   Phosphate + Propionyl-CoA <=> Propionyl phosphate + CoA  (cytosol)
   Genes: MBL7575925.1

3. glycerone-phosphate phosphate-lyase (methylglyoxal-forming), EC 4.2.3.3
   Glycerone-phosphate => 2-Oxopropanal + Phosphate  (cytosol)
   Genes: MBL7575727.1

4. Propane-1,3-diol:NAD+ 1-oxidoreductase, EC 1.1.1.1, 1.1.1.202
   Propanal + NADH + H+ <=> Optal + NAD  (cytosol)
   Genes: MBL7576330.1

Subsystem: Propanoate metabolism